1841868.3 (emmamglass/ProbioticsAndWomensHealth): Phenylpropanoid biosynthesis
Organism: Provencibacterium massiliense
3 reactions and 3 genes.
The model file names no subsystems; reactions are grouped by the subsystem or pathway that their identifiers have in BiGG, VMH, KEGG or MetaCyc, so a group may be only a fragment of its pathway.
Identifiers like now:GBF35_11770 are KEGG genes, often of other species, which seem to stand in for this genome's matching genes.

- beta-D-Glucosyl-2-coumarinate + H2O <=> 2-Coumarinate + beta-D-Glucose in the cytosol. Beta-D-Glucosyl-2-Coumarinate Glucohydrolase (EC 3.2.1.21), encoded by now:GBF35_11770 or noa:BKM31_32915.
- 4-Coumarate + H+ => 4-Vinylphenol + CO2 in the cytosol. phenylacrylic acid decarboxylase (EC 4.1.1.-), encoded by csh:Closa_4256.
- Caffeate + H+ => 3,4-Dihydroxystyrene + CO2 in the cytosol. rxn02415 (EC 4.1.1.-), encoded by csh:Closa_4256.

Genes: now:GBF35_11770, noa:BKM31_32915, csh:Closa_4256